Cardiolipin Biosynthesis CL(13:0/20:0/i-20:0/a-25:0) (SMP0623088)

Organism: Rattus norvegicus
Category: Metabolite Pathway / Metabolic
Propagated by homology from SMP0195875

Summary:
Cardiolipin (CL) is an important component of the inner mitochondrial membrane where it constitutes about 20% of the total lipid composition. It is essential for the optimal function of numerous enzymes that are involved in mitochondrial energy metabolism (Wikipedia). Cardiolipin biosynthesis occurs mainly in the mitochondria, but there also exists an alternative synthesis route for CDP-diacylglycerol that takes place in the endoplasmic reticulum. This second route may supplement this pathway. All membrane-localized enzymes are coloured dark green in the image. First, dihydroxyacetone phosphate (or glycerone phosphate) from glycolysis is used by the cytosolic enzyme glycerol-3-phosphate dehydrogenase [NAD(+)] to synthesize sn-glycerol 3-phosphate. Second, the mitochondrial outer membrane enzyme glycerol-3-phosphate acyltransferase esterifies an acyl-group to the sn-1 position of sn-glycerol 3-phosphate to form 1-acyl-sn-glycerol 3-phosphate (lysophosphatidic acid or LPA). Third, the enzyme 1-acyl-sn-glycerol-3-phosphate acyltransferase converts LPA into phosphatidic acid (PA or 1,2-diacyl-sn-glycerol 3-phosphate) by esterifying an acyl-group to the sn-2 position of the glycerol backbone. PA is then transferred to the inner mitochondrial membrane to continue cardiolipin synthesis. Fourth, magnesium-dependent phosphatidate cytidylyltransferase catalyzes the conversion of PA into CDP-diacylglycerol. Fifth, CDP-diacylglycerol--glycerol-3-phosphate 3-phosphatidyltransferase synthesizes phosphatidylglycerophosphate (PGP). Sixth, phosphatidylglycerophosphatase and protein-tyrosine phosphatase dephosphorylates PGP to form phosphatidylglycerol (PG). Last, cardiolipin synthase catalyzes the synthesis of cardiolipin by transferring a phosphatidyl group from a second CDP-diacylglycerol to PG. It requires a divalent metal cation cofactor.

References:
PMID 15057822, PMID 22673903, PMID 15489334, PMID 15632090